Pathway: Degradation of aromatic compounds - Candidatus Pelagibacter ubique
KEGG pathway pub01220
Organism: Candidatus Pelagibacter ubique (Prokaryotes > Bacteria > Alphaproteobacteria > Pelagibacter)
Derived from the reference map by orthology, which does not show that the pathway is active here.
Only part of this genome's gene assignments is listed here.
Class: Pathway map

Microorganisms are known to be capable of degrading diverse chemical substances including man-made chemicals in the environment that are mostly aromatic compounds. This diagram illustrates combination patterns of reaction modules for biodegradation of aromatic compounds, consisting of three main types of ring dihydroxylation modules, followed by meta- or ortho-cleavage modules, together with an optional preprocessing module for converting methyl group to carboxyl group on the aromatic ring.

## Reactions
- 2-Hydroxy-2,4-pentadienoate => 4-Hydroxy-2-oxopentanoate. 2-Hydroxy-2,4-pentadienoate + H2O <=> 4-Hydroxy-2-oxopentanoate (R02601, EC 4.2.1.80). Catalysed by 2-keto-4-pentenoate hydratase: SAR11_0854.
- 1-Hydroxymethylnaphthalene => 1-Naphthaldehyde. 1-Hydroxymethylnaphthalene + NAD+ <=> 1-Naphthaldehyde + NADH + H+ (R06917, EC 1.1.1.1). Catalysed by S-(hydroxymethyl)glutathione dehydrogenase / alcohol dehydrogenase: SAR11_0529.
- (2-Naphthyl)methanol => 2-Naphthaldehyde. (2-Naphthyl)methanol + NAD+ <=> 2-Naphthaldehyde + NADH + H+ (R06927, EC 1.1.1.1). Catalysed by S-(hydroxymethyl)glutathione dehydrogenase / alcohol dehydrogenase: SAR11_0529.
